Escherichia_coli_O157:H7_str._Sakai_Metacyc (JunGeng/Microbiota-D3), a genome-scale metabolic model of Escherichia coli O157:H7 str. Sakai: subsystems with one or two reactions (part 3 of 6)

guanylyl molybdenum cofactor biosynthesis
1. molybdenum cofactor guanylyltransferase (RXN0-262), EC 2.7.7.77
   MoO2-molybdopterin cofactor + GTP + H+ -> guanylyl molybdenum cofactor + diphosphate  (system)
   Genes: mobA

DIBOA-glucoside biosynthesis
1. Indole-3-glycerol phosphate lyase;;indoleglycerol phosphate aldolase;indole-3-glycerol phosphate lyase (RXN0-2381), EC 4.1.2.8
   (1S,2R)-1-C-(indol-3-yl)glycerol 3-phosphate <-> D-glyceraldehyde 3-phosphate + indole  (system)
   Genes: trpA

demethylmenaquinol-8 biosynthesis I
1. 1,4-dihydroxy-2-naphthoate octaprenyltransferase (DMK-RXN), EC 2.5.1.74
   1,4-dihydroxy-2-naphthoate + all-trans-octaprenyl diphosphate + H+ -> CO2 + demethylmenaquinol-8 + diphosphate  (system)
   Genes: menA

L-alanine degradation II (to D-lactate)
1. alanine aminotransferase;alanine:2-oxoglutarate aminotransferase;alanine transaminase;glutamatemdashpyruvate aminotransferase;L-alanine:2-oxoglutarate aminotransferase (ALANINE-AMINOTRANSFERASE-RXN), EC 2.6.1.2
   2-oxoglutarate + L-alanine <-> L-glutamate + pyruvate  (system)
   Genes: alaA or alaC
2. D-lactate dehydrogenase (DLACTDEHYDROGNAD-RXN), EC 1.1.1.28
   NADH + H+ + pyruvate -> (R)-lactate + NAD+  (system)
   Genes: ldhA

vancomycin resistance I
1. D-lactate dehydrogenase (DLACTDEHYDROGNAD-RXN), EC 1.1.1.28
   NADH + H+ + pyruvate -> (R)-lactate + NAD+  (system)
   Genes: ldhA
2. D-alanyl-D-alanine dipeptidase;D,D-dipeptidase (3.4.13.22-RXN), EC 3.4.13.22
   D-alanyl-D-alanine + H2O -> 2 D-alanine  (system)
   Genes: ddpX

pyruvate fermentation to acetoin III
1. pyruvate decarboxylase;acetoin synthesis (RXN0-2022)
   acetaldehyde + H+ + pyruvate -> ACTN + CO2  (system)
   Genes: poxB
   Evidence: PMID 8424670

oxalate degradation II
1. formyl-CoA transferase (RXN0-1382), EC 2.8.3.16
   formyl-CoA + oxalate <-> formate + oxalyl-CoA  (system)
   Genes: frc
2. oxalyl-CoA decarboxylase (OXALYL-COA-DECARBOXYLASE-RXN), EC 4.1.1.8
   oxalyl-CoA + H+ -> CO2 + formyl-CoA  (system)
   Genes: oxc

syringate degradation
1. 4-oxalomesaconate tautomerase (RXN-9983), EC 5.3.2.8
   (1E)-4-oxobut-1-ene-1,2,4-tricarboxylate <-> (1E,3E)-4-hydroxybuta-1,3-diene-1,2,4-tricarboxylate  (system)
   Genes: ybhH
2. oxaloacetate beta-decarboxylase;oxaloacetate decarboxylase (OXALODECARB-RXN), EC 4.1.1.112
   oxaloacetate + H+ -> CO2 + pyruvate  (system)
   Genes: eda

gallate degradation II
1. 4-oxalomesaconate tautomerase (RXN-9983), EC 5.3.2.8
   (1E)-4-oxobut-1-ene-1,2,4-tricarboxylate <-> (1E,3E)-4-hydroxybuta-1,3-diene-1,2,4-tricarboxylate  (system)
   Genes: ybhH

gallate degradation I
1. 4-oxalomesaconate tautomerase (RXN-9983), EC 5.3.2.8
   (1E)-4-oxobut-1-ene-1,2,4-tricarboxylate <-> (1E,3E)-4-hydroxybuta-1,3-diene-1,2,4-tricarboxylate  (system)
   Genes: ybhH

methylgallate degradation
1. 4-oxalomesaconate tautomerase (RXN-9983), EC 5.3.2.8
   (1E)-4-oxobut-1-ene-1,2,4-tricarboxylate <-> (1E,3E)-4-hydroxybuta-1,3-diene-1,2,4-tricarboxylate  (system)
   Genes: ybhH
2. oxaloacetate beta-decarboxylase;oxaloacetate decarboxylase (OXALODECARB-RXN), EC 4.1.1.112
   oxaloacetate + H+ -> CO2 + pyruvate  (system)
   Genes: eda

protocatechuate degradation I (meta-cleavage pathway)
1. 4-oxalomesaconate tautomerase (RXN-9983), EC 5.3.2.8
   (1E)-4-oxobut-1-ene-1,2,4-tricarboxylate <-> (1E,3E)-4-hydroxybuta-1,3-diene-1,2,4-tricarboxylate  (system)
   Genes: ybhH
2. oxaloacetate beta-decarboxylase;oxaloacetate decarboxylase (OXALODECARB-RXN), EC 4.1.1.112
   oxaloacetate + H+ -> CO2 + pyruvate  (system)
   Genes: eda

phosphatidate metabolism, as a signaling molecule
1. diacylglycerol kinase (DIACYLGLYKIN-RXN), EC 2.7.1.107
   ATP + 1,2-Diacyl-sn-glycerol -> ADP + 1-acyl-2-hexadecenoyl-sn-glycero-3-phosphate + H+  (system)
   Genes: ECs_1316 or dgkA
2. diacylglycerol pyrophosphate phosphatase;diacylglycerol diphosphate phosphatase (RXN-11277), EC 3.1.3.81
   1,2-diacyl-sn-glycerol 3-pyrophosphate(3-) + H2O -> 1-acyl-2-hexadecenoyl-sn-glycero-3-phosphate + H+ + phosphate  (system)
   Genes: pgpB

guanosine deoxyribonucleotides de novo biosynthesis I
1. GDP reductase (GDPREDUCT-RXN), EC 1.17.4.1
   GDP + Red-Thioredoxin -> dGDP + Ox-Thioredoxin + H2O  (system)
   Genes: nrdB
2. dGDP kinase (DGDPKIN-RXN), EC 2.7.4.6
   ATP + dGDP -> ADP + dGTP  (system)
   Genes: adk or ndk

biotin biosynthesis from 8-amino-7-oxononanoate II
1. dethiobiotin synthetase (DETHIOBIOTIN-SYN-RXN), EC 6.3.3.3
   ATP + CO2 + 7,8-diaminopelargonate -> ADP + dethiobiotin + 3 H+ + phosphate  (system)
   Genes: bioD or ynfK
2. biotin synthase (2.8.1.6-RXN), EC 2.8.1.6
   dethiobiotin + 2 Reduced-2Fe-2S-Ferredoxins + 2 S-Adenosyl-L-methionine + S-sulfanyl-[sulfur acceptor] -> biotin + 2 5'-deoxyadenosine + 2 L-methionine + 2 Oxidized-2Fe-2S-Ferredoxins + Unsulfurated-Sulfur-Acceptors  (system)
   Genes: bioB

alginate degradation
1. 2-keto-3-deoxygluconate kinase;2-dehydro-3-deoxygluconokinase;2-keto-3-deoxy-gluconate kinase;2-dehydro-3-deoxy-D-gluconate kinase;2-dehydro-3-deoxygluconate kinase (DEOXYGLUCONOKIN-RXN), EC 2.7.1.178, 2.7.1.45
   2-dehydro-3-deoxy-D-gluconate + ATP -> 2-dehydro-3-deoxy-D-gluconate 6-phosphate + ADP + H+  (system)
   Genes: kdgK

D-arabinose degradation II
1. D-arabinose isomerase (DARABISOM-RXN), EC 5.3.1.3
   D-Arabinose <-> D-ribulose  (system)
   Genes: fucI

3-dehydroquinate biosynthesis I
1. 3-deoxy-7-phosphoheptulonate synthase;DAHP synthase (DAHPSYN-RXN), EC 2.5.1.54
   D-erythrose 4-phosphate + phosphoenolpyruvate + H2O <-> 3-deoxy-D-arabino-heptulosonate 7-phosphate + phosphate  (system)
   Genes: aroG or aroH or aroF
2. 3-dehydroquinate synthase (3-DEHYDROQUINATE-SYNTHASE-RXN), EC 4.2.3.4
   3-deoxy-D-arabino-heptulosonate 7-phosphate -> 3-dehydroquinate + phosphate  (system)
   Genes: aroB

adenosine deoxyribonucleotides de novo biosynthesis
1. ADP reductase (ADPREDUCT-RXN), EC 1.17.4.1
   ADP + Red-Thioredoxin -> dADP + Ox-Thioredoxin + H2O  (system)
   Genes: nrdB
2. dADP kinase (DADPKIN-RXN), EC 2.7.4.6
   ATP + dADP -> ADP + dATP  (system)
   Genes: ndk

xylitol degradation
1. D-xylitol dehydrogenase;NAD-xylitol dehydrogenase;NAD+-dependent xylitol dehydrogenase;NAD-dependent xylitol dehydrogenase (D-XYLULOSE-REDUCTASE-RXN), EC 1.1.1.9
   NAD+ + xylitol <-> D-xylulose + NADH + H+  (system)
   Genes: ydjJ
2. D-xylulokinase;xylulose kinase;D-xyulokinase;D-xylulose kinase (XYLULOKIN-RXN), EC 2.7.1.17
   ATP + D-xylulose -> ADP + H+ + D-xylulose 5-phosphate  (system)
   Genes: xylB

N6-L-threonylcarbamoyladenosine37-modified tRNA biosynthesis
1. threonylcarbamoyl-AMP synthase (RXN-14569), EC 2.7.7.87
   ATP + hydrogencarbonate + L-threonine <-> (L-threonylcarbamoyl)adenylate + diphosphate + H2O  (system)
   Genes: tsaC
   Evidence: PMID 23072323
2. N6-L-threonylcarbamoyladenine synthase (RXN-14570), EC 2.3.1.234
   (L-threonylcarbamoyl)adenylate + 16S -rRNA adenine -> AMP + N6-L-threonylcarbamoyladenine37-tRNAs  (system)
   Genes: tsaB or tsaD or tsaE

2-chloroacrylate degradation I
1. 2-chloroacrylate reductase (RXN-14536), EC 1.3.1.103
   2-chloroacrylate + NADPH + H+ -> (S)-2-chloropropanoate + NADP+  (system)
   Genes: qorA
2. D-lactate dehydrogenase (DLACTDEHYDROGFAD-RXN), EC 1.1.5.12
   (R)-lactate + UQ -> pyruvate + UQH2  (system)
   Genes: dld

pyrimidine ribonucleosides degradation
1. cytidine deaminase (CYTIDEAM2-RXN), EC 3.5.4.5
   cytidine + H+ + H2O -> ammonium + uridine  (system)
   Genes: cdd
2. uridine phosphorylase (URPHOS-RXN), EC 2.4.2.2, 2.4.2.3
   phosphate + uridine <-> alpha-D-ribose-1-phosphate + uracil  (system)
   Genes: yaiE or udp

pyrimidine ribonucleosides salvage II
1. cytidine deaminase (CYTIDEAM2-RXN), EC 3.5.4.5
   cytidine + H+ + H2O -> ammonium + uridine  (system)
   Genes: cdd
2. uridine nucleosidase;uridine ribohydrolase (URIDINE-NUCLEOSIDASE-RXN), EC 3.2.2.3
   uridine + H2O -> D-Ribose + uracil  (system)
   Genes: rihC or rihA or rihB

pyrimidine nucleobases salvage II
1. cytosine deaminase (CYTDEAM-RXN), EC 3.5.4.1
   cytosine + H+ + H2O -> ammonium + uracil  (system)
   Genes: codA

L-cysteine degradation III
1. cysteine aminotransferase;cysteine transaminase (CYSTEINE-AMINOTRANSFERASE-RXN), EC 2.6.1.3
   2-oxoglutarate + L-cysteine <-> 3-mercaptopyruvate + L-glutamate  (system)
   Genes: aspC
2. 3-mercaptopyruvate sulfurtransferase;3-mercaptopyruvate:cyanide sulfurtransferase (MERCAPYSTRANS-RXN), EC 2.8.1.2
   3-mercaptopyruvate + Red-Thioredoxin -> hydrogen sulfide + Ox-Thioredoxin + pyruvate  (system)
   Genes: sseA

hydrogen sulfide biosynthesis I
1. cysteine aminotransferase;cysteine transaminase (CYSTEINE-AMINOTRANSFERASE-RXN), EC 2.6.1.3
   2-oxoglutarate + L-cysteine <-> 3-mercaptopyruvate + L-glutamate  (system)
   Genes: aspC

homocysteine and cysteine interconversion
1. cystathionine gamma-synthase;cystathionine gamma-lyase;O-succinylhomoserine(thiol)-lyase (O-SUCCHOMOSERLYASE-RXN), EC 2.5.1.48
   L-cysteine + O-succinyl-L-homoserine <-> L-cystathionine + H+ + succinate  (system)
   Genes: metB
2. cystathionine beta-lyase;L-cystathionine beta-lyase (CYSTATHIONINE-BETA-LYASE-RXN), EC 4.4.1.13
   L-cystathionine + H2O -> ammonium + L-homocysteine + pyruvate  (system)
   Genes: malY or metC

UTP and CTP dephosphorylation II
1. CTP synthetase;CTP synthase (CTPSYN-RXN), EC 6.3.4.2
   ATP + L-glutamine + UTP + H2O -> ADP + CTP + L-glutamate + 2 H+ + phosphate  (system)
   Genes: pyrG

adenosylcobinamide-GDP biosynthesis from cobyrinate a,c-diamide
1. adenosylcobinamide-phosphate guanylyltransferase;GTP:adenosylcobinamide-phosphate guanylyltransferase;cobinamide phosphate guanylyltransferase (COBINPGUANYLYLTRANS-RXN), EC 2.7.7.62
   adenosyl-cobinamide phosphate + GTP + H+ -> adenosylcobinamide-GDP + diphosphate  (system)
   Genes: cobU

adenosylcobinamideGDP salvage from cobinamide II
1. adenosylcobinamide-phosphate guanylyltransferase;GTP:adenosylcobinamide-phosphate guanylyltransferase;cobinamide phosphate guanylyltransferase (COBINPGUANYLYLTRANS-RXN), EC 2.7.7.62
   adenosyl-cobinamide phosphate + GTP + H+ -> adenosylcobinamide-GDP + diphosphate  (system)
   Genes: cobU

adenosylcobinamide-GDP salvage from cobinamide I
1. ATP:adenosylcobinamide phosphotransferase (COBINAMIDEKIN-RXN), EC 2.7.1.156
   adenosylcobinamide + ATP -> adenosyl-cobinamide phosphate + ADP + H+  (system)
   Genes: cobU
2. adenosylcobinamide-phosphate guanylyltransferase;GTP:adenosylcobinamide-phosphate guanylyltransferase;cobinamide phosphate guanylyltransferase (COBINPGUANYLYLTRANS-RXN), EC 2.7.7.62
   adenosyl-cobinamide phosphate + GTP + H+ -> adenosylcobinamide-GDP + diphosphate  (system)
   Genes: cobU

adenosylcobalamin biosynthesis from adenosylcobinamide-GDP II
1. adenosyl-cobalamin-5'-phosphate synthase;adenosylcobinamide-GDP:alpha-ribazole-5-phosphate ribazoletransferase;cobalamin 5'-phosphate synthase;adenosylcobalamin synthase (COBALAMIN5PSYN-RXN), EC 2.7.8.26
   adenosylcobinamide-GDP + alpha-ribazole 5'-phosphate -> adenosylcobalamin 5'-phosphate + GMP + H+  (system)
   Genes: cobS
2. adenosylcobalamine-5'-phosphate phosphatase;alpha-ribazole-5'-phosphate phosphatase;adenosylcobalamin 5'-phosphate phosphatase (RXN-8770), EC 3.1.3.73
   adenosylcobalamin 5'-phosphate + H2O -> adenosylcobalamin + phosphate  (system)
   Genes: cobC
   Evidence: PMID 12195810

polybrominated dihydroxylated diphenyl ethers biosynthesis
1. chorismate lyase (CHORPYRLY-RXN), EC 4.1.3.40
   chorismate -> 4-Hydroxybenzoate + pyruvate  (system)
   Genes: ubiC

spongiadioxin C biosynthesis
1. chorismate lyase (CHORPYRLY-RXN), EC 4.1.3.40
   chorismate -> 4-Hydroxybenzoate + pyruvate  (system)
   Genes: ubiC

polybrominated phenols biosynthesis
1. chorismate lyase (CHORPYRLY-RXN), EC 4.1.3.40
   chorismate -> 4-Hydroxybenzoate + pyruvate  (system)
   Genes: ubiC

phenolphthiocerol biosynthesis
1. chorismate lyase (CHORPYRLY-RXN), EC 4.1.3.40
   chorismate -> 4-Hydroxybenzoate + pyruvate  (system)
   Genes: ubiC

p-HBAD biosynthesis
1. chorismate lyase (CHORPYRLY-RXN), EC 4.1.3.40
   chorismate -> 4-Hydroxybenzoate + pyruvate  (system)
   Genes: ubiC

4-hydroxybenzoate biosynthesis II (bacteria)
1. chorismate lyase (CHORPYRLY-RXN), EC 4.1.3.40
   chorismate -> 4-Hydroxybenzoate + pyruvate  (system)
   Genes: ubiC

bacilysin biosynthesis
1. chorismate mutase (CHORISMATEMUT-RXN), EC 5.4.99.5
   chorismate <-> prephenate  (system)
   Genes: pheA or tyrA

L-tyrosine biosynthesis II
1. chorismate mutase (CHORISMATEMUT-RXN), EC 5.4.99.5
   chorismate <-> prephenate  (system)
   Genes: pheA or tyrA

salinosporamide A biosynthesis
1. chorismate mutase (CHORISMATEMUT-RXN), EC 5.4.99.5
   chorismate <-> prephenate  (system)
   Genes: pheA or tyrA
2. 5'-chloro-5'-deoxyadenosine synthase (RXN-11714), EC 2.5.1.94
   chloride + S-Adenosyl-L-methionine <-> 5'-chloro-5'-deoxyadenosine + L-methionine  (system)
   Genes: ECs_4744

L-tyrosine biosynthesis III
1. chorismate mutase (CHORISMATEMUT-RXN), EC 5.4.99.5
   chorismate <-> prephenate  (system)
   Genes: pheA or tyrA

L-phenylalanine biosynthesis II
1. chorismate mutase (CHORISMATEMUT-RXN), EC 5.4.99.5
   chorismate <-> prephenate  (system)
   Genes: pheA or tyrA

choline degradation I
1. choline dehydrogenase;choline monooxygenase (CHD-RXN), EC 1.1.99.1
   an oxidized electron carrier + choline <-> betaine aldehyde + A(H2)  (system)
   Genes: betA
2. betaine aldehyde dehydrogenase (BADH-RXN), EC 1.2.1.8
   betaine aldehyde + NAD+ + H2O <-> glycine betaine + NADH + 2 H+  (system)
   Genes: betB

glycine betaine biosynthesis I (Gram-negative bacteria)
1. choline dehydrogenase;choline monooxygenase (CHD-RXN), EC 1.1.99.1
   an oxidized electron carrier + choline <-> betaine aldehyde + A(H2)  (system)
   Genes: betA
2. betaine aldehyde dehydrogenase (BADH-RXN), EC 1.2.1.8
   betaine aldehyde + NAD+ + H2O <-> glycine betaine + NADH + 2 H+  (system)
   Genes: betB

L-citrulline degradation
1. carbamate phosphorylase;carbamate kinase (RXN-14196)
   ATP + carbamate <-> ADP + carbamoyl phosphate  (system)
   Genes: ybcF or yqeA
2. L-ornithine carbamoyltransferase;ornithine carbamoyltransferase, catabolic (ORNCARBAMTRANSFER-RXN), EC 2.1.3.3
   carbamoyl phosphate + L-ornithine <-> L-citrulline + H+ + phosphate  (system)
   Genes: argI

guadinomine B biosynthesis
1. carbamate phosphorylase;carbamate kinase (RXN-14196)
   ATP + carbamate <-> ADP + carbamoyl phosphate  (system)
   Genes: ybcF or yqeA

CMP phosphorylation
1. CMP kinase;cytidine monophosphate kinase (RXN-11832), EC 2.7.4.14, 2.7.4.25
   ATP + CMP <-> ADP + CDP  (system)
   Genes: cmk
2. CDP kinase (CDPKIN-RXN), EC 2.7.4.6
   ATP + CDP -> ADP + CTP  (system)
   Genes: adk or ndk

phospholipid remodeling (phosphatidylethanolamine, yeast)
1. glycerophosphodiester phosphodiesterase;L-1-glycerophophorylethanolamine phosphodiesterase (RXN-14160), EC 3.1.4.46, 3.1.4.2
   sn-glycero-3-phosphoethanolamine + H2O -> ethanolamine + sn-glycerol 3-phosphate + H+  (system)
   Genes: ugpQ
   Evidence: PMID 18083802

superoxide radicals degradation
1. catalase (CATAL-RXN), EC 1.11.1.6, 1.11.1.21
   2 hydrogen peroxide -> oxygen + 2 H2O  (system)
   Genes: katE or adeD or katG
2. superoxide dismutase (SUPEROX-DISMUT-RXN), EC 1.15.1.1
   2 H+ + 2 superoxide -> hydrogen peroxide + oxygen  (system)
   Genes: sodC_1 or ECs_1989 or sodC or sodB or sodA

methanol oxidation to formaldehyde IV
1. catalase (CATAL-RXN), EC 1.11.1.6, 1.11.1.21
   2 hydrogen peroxide -> oxygen + 2 H2O  (system)
   Genes: katE or adeD or katG

tunicamycin biosynthesis
1. UTP diphosphatase;UTP pyrophosphatase (RXN-14139), EC 3.6.1.9
   UTP + H2O -> diphosphate + H+ + UMP  (system)
   Genes: yhdE
   Evidence: PMID 12218018
2. UMP phosphatase (RXN-14025), EC 3.1.3.5
   UMP + H2O -> phosphate + uridine  (system)
   Genes: phoA

L-proline degradation
1. 1-pyrroline-5-carboxylate dehydrogenase;Delta1-pyrroline-5-carboxylate dehydrogenase;L-glutamate gamma-semialdehyde dehydrogenase (RXN-14116), EC 1.2.1.88
   L-glutamate-5-semialdehyde + NAD+ + H2O -> L-glutamate + NADH + 2 H+  (system)
   Genes: putA

ethylene biosynthesis II (microbes)
1. 1-pyrroline-5-carboxylate dehydrogenase;Delta1-pyrroline-5-carboxylate dehydrogenase;L-glutamate gamma-semialdehyde dehydrogenase (RXN-14116), EC 1.2.1.88
   L-glutamate-5-semialdehyde + NAD+ + H2O -> L-glutamate + NADH + 2 H+  (system)
   Genes: putA

L-arginine degradation I (arginase pathway)
1. 1-pyrroline-5-carboxylate dehydrogenase;Delta1-pyrroline-5-carboxylate dehydrogenase;L-glutamate gamma-semialdehyde dehydrogenase (RXN-14116), EC 1.2.1.88
   L-glutamate-5-semialdehyde + NAD+ + H2O -> L-glutamate + NADH + 2 H+  (system)
   Genes: putA

L-valine degradation I
1. valine transaminase;L-valine:2-oxoglutarate aminotransferase;branched chain amino acid transaminase (BRANCHED-CHAINAMINOTRANSFERVAL-RXN), EC 2.6.1.42
   2-oxoglutarate + L-valine <-> 3-methyl-2-oxobutanoate + L-glutamate  (system)
   Genes: ilvE
2. 3-methyl-2-oxobutanoate dehydrogenase;2-oxoisovalerate dehydrogenase (1.2.1.25-RXN), EC 1.2.1.25
   3-methyl-2-oxobutanoate + CoA + NAD+ -> CO2 + isobutanoyl-CoA + NADH  (system)
   Genes: rclA

L-valine degradation II
1. valine transaminase;L-valine:2-oxoglutarate aminotransferase;branched chain amino acid transaminase (BRANCHED-CHAINAMINOTRANSFERVAL-RXN), EC 2.6.1.42
   2-oxoglutarate + L-valine <-> 3-methyl-2-oxobutanoate + L-glutamate  (system)
   Genes: ilvE

L-leucine degradation IV (Stickland reaction)
1. L-leucine:2-oxoglutarate aminotransferase;leucine aminotransferase;leucine transaminase (BRANCHED-CHAINAMINOTRANSFERLEU-RXN), EC 2.6.1.6, 2.6.1.42
   2-oxoglutarate + L-leucine <-> 4-methyl-2-oxopentanoate + L-glutamate  (system)
   Genes: ilvE or tyrB

L-leucine biosynthesis
1. L-leucine:2-oxoglutarate aminotransferase;leucine aminotransferase;leucine transaminase (BRANCHED-CHAINAMINOTRANSFERLEU-RXN), EC 2.6.1.6, 2.6.1.42
   2-oxoglutarate + L-leucine <-> 4-methyl-2-oxopentanoate + L-glutamate  (system)
   Genes: ilvE or tyrB
2. 2-isopropylmalate synthase (2-ISOPROPYLMALATESYN-RXN), EC 2.3.3.13
   3-methyl-2-oxobutanoate + acetyl-CoA + H2O -> (2S)-2-isopropylmalate + CoA + H+  (system)
   Genes: leuA

L-leucine degradation III
1. L-leucine:2-oxoglutarate aminotransferase;leucine aminotransferase;leucine transaminase (BRANCHED-CHAINAMINOTRANSFERLEU-RXN), EC 2.6.1.6, 2.6.1.42
   2-oxoglutarate + L-leucine <-> 4-methyl-2-oxopentanoate + L-glutamate  (system)
   Genes: ilvE or tyrB

L-isoleucine biosynthesis V
1. branched-chain-amino-acid aminotransferase;isoleucine transaminase;L-isoleucine:2-oxoglutarate aminotransferase (BRANCHED-CHAINAMINOTRANSFERILEU-RXN), EC 2.6.1.42
   2-oxoglutarate + L-isoleucine <-> (S)-3-methyl-2-oxopentanoate + L-glutamate  (system)
   Genes: ilvE

L-isoleucine degradation I
1. branched-chain-amino-acid aminotransferase;isoleucine transaminase;L-isoleucine:2-oxoglutarate aminotransferase (BRANCHED-CHAINAMINOTRANSFERILEU-RXN), EC 2.6.1.42
   2-oxoglutarate + L-isoleucine <-> (S)-3-methyl-2-oxopentanoate + L-glutamate  (system)
   Genes: ilvE
2. 2-keto-3-methyl-valerate dehydrogenase;3-methyl-2-oxopentanoate dehydrogenase (2KETO-3METHYLVALERATE-RXN), EC 1.2.1.25
   (S)-3-methyl-2-oxopentanoate + CoA + NAD+ <-> 2-methylbutanoyl-CoA + CO2 + NADH  (system)
   Genes: rclA

L-isoleucine degradation II
1. branched-chain-amino-acid aminotransferase;isoleucine transaminase;L-isoleucine:2-oxoglutarate aminotransferase (BRANCHED-CHAINAMINOTRANSFERILEU-RXN), EC 2.6.1.42
   2-oxoglutarate + L-isoleucine <-> (S)-3-methyl-2-oxopentanoate + L-glutamate  (system)
   Genes: ilvE

ethylene glycol biosynthesis (engineered)
1. glycolaldehyde reductase (RXN-14023), EC 1.1.1.2
   glycolaldehyde + NADPH + H+ -> ethylene glycol + NADP+  (system)
   Genes: yqhD

lactose degradation III
1. lactose beta-galactosidase;lactose galactohydrolase;lactase (BETAGALACTOSID-RXN), EC 3.2.1.108
   LACT + H2O -> beta-D-galactopyranose + D-Glucose  (system)
   Genes: lacZ or ebgA

kojibiose degradation
1. kojibiose phosphorylase (2.4.1.230-RXN), EC 2.4.1.230
   2-alpha-D-Glucosyl-D-glucose + phosphate <-> beta-D-glucopyranose 1-phosphate + D-Glucose  (system)
   Genes: ycjT
2. beta-phosphoglucomutase (BETA-PHOSPHOGLUCOMUTASE-RXN), EC 5.4.2.6
   beta-D-glucopyranose 1-phosphate <-> beta-D-glucose 6-phosphate  (system)
   Genes: ycjU

trehalose degradation III
1. beta-phosphoglucomutase (BETA-PHOSPHOGLUCOMUTASE-RXN), EC 5.4.2.6
   beta-D-glucopyranose 1-phosphate <-> beta-D-glucose 6-phosphate  (system)
   Genes: ycjU

maltose degradation
1. beta-phosphoglucomutase (BETA-PHOSPHOGLUCOMUTASE-RXN), EC 5.4.2.6
   beta-D-glucopyranose 1-phosphate <-> beta-D-glucose 6-phosphate  (system)
   Genes: ycjU

choline degradation IV
1. betaine aldehyde dehydrogenase (BADH-RXN), EC 1.2.1.8
   betaine aldehyde + NAD+ + H2O <-> glycine betaine + NADH + 2 H+  (system)
   Genes: betB

glycine betaine biosynthesis III (plants)
1. betaine aldehyde dehydrogenase (BADH-RXN), EC 1.2.1.8
   betaine aldehyde + NAD+ + H2O <-> glycine betaine + NADH + 2 H+  (system)
   Genes: betB

glycine betaine biosynthesis II (Gram-positive bacteria)
1. betaine aldehyde dehydrogenase (BADH-RXN), EC 1.2.1.8
   betaine aldehyde + NAD+ + H2O <-> glycine betaine + NADH + 2 H+  (system)
   Genes: betB

3-dehydroquinate biosynthesis II (archaea)
1. aspartate kinase;aspartokinase (ASPARTATEKIN-RXN), EC 2.7.2.4
   ATP + L-aspartate -> ADP + L-aspartyl-4-phosphate  (system)
   Genes: thrA or metL or lysC
2. aspartate semialdehyde dehydrogenase;aspartate-beta-semialdehyde dehydrogenase;aspartate-semialdehyde dehydrogenase (ASPARTATE-SEMIALDEHYDE-DEHYDROGENASE-RXN), EC 1.2.1.11
   L-aspartate 4-semialdehyde + NADP+ + phosphate <-> L-aspartyl-4-phosphate + NADPH + H+  (system)
   Genes: usg or asd

grixazone biosynthesis
1. aspartate kinase;aspartokinase (ASPARTATEKIN-RXN), EC 2.7.2.4
   ATP + L-aspartate -> ADP + L-aspartyl-4-phosphate  (system)
   Genes: thrA or metL or lysC
2. aspartate semialdehyde dehydrogenase;aspartate-beta-semialdehyde dehydrogenase;aspartate-semialdehyde dehydrogenase (ASPARTATE-SEMIALDEHYDE-DEHYDROGENASE-RXN), EC 1.2.1.11
   L-aspartate 4-semialdehyde + NADP+ + phosphate <-> L-aspartyl-4-phosphate + NADPH + H+  (system)
   Genes: usg or asd

norspermidine biosynthesis
1. aspartate kinase;aspartokinase (ASPARTATEKIN-RXN), EC 2.7.2.4
   ATP + L-aspartate -> ADP + L-aspartyl-4-phosphate  (system)
   Genes: thrA or metL or lysC
2. aspartate semialdehyde dehydrogenase;aspartate-beta-semialdehyde dehydrogenase;aspartate-semialdehyde dehydrogenase (ASPARTATE-SEMIALDEHYDE-DEHYDROGENASE-RXN), EC 1.2.1.11
   L-aspartate 4-semialdehyde + NADP+ + phosphate <-> L-aspartyl-4-phosphate + NADPH + H+  (system)
   Genes: usg or asd

spermidine biosynthesis II
1. aspartate kinase;aspartokinase (ASPARTATEKIN-RXN), EC 2.7.2.4
   ATP + L-aspartate -> ADP + L-aspartyl-4-phosphate  (system)
   Genes: thrA or metL or lysC
2. aspartate semialdehyde dehydrogenase;aspartate-beta-semialdehyde dehydrogenase;aspartate-semialdehyde dehydrogenase (ASPARTATE-SEMIALDEHYDE-DEHYDROGENASE-RXN), EC 1.2.1.11
   L-aspartate 4-semialdehyde + NADP+ + phosphate <-> L-aspartyl-4-phosphate + NADPH + H+  (system)
   Genes: usg or asd

ectoine biosynthesis
1. aspartate kinase;aspartokinase (ASPARTATEKIN-RXN), EC 2.7.2.4
   ATP + L-aspartate -> ADP + L-aspartyl-4-phosphate  (system)
   Genes: thrA or metL or lysC
2. aspartate semialdehyde dehydrogenase;aspartate-beta-semialdehyde dehydrogenase;aspartate-semialdehyde dehydrogenase (ASPARTATE-SEMIALDEHYDE-DEHYDROGENASE-RXN), EC 1.2.1.11
   L-aspartate 4-semialdehyde + NADP+ + phosphate <-> L-aspartyl-4-phosphate + NADPH + H+  (system)
   Genes: usg or asd

L-glutamate degradation II
1. aspartate ammonia-lyase (ASPARTASE-RXN), EC 4.3.1.1
   L-aspartate <-> ammonium + fumarate  (system)
   Genes: aspA
2. aspartate aminotransferase;aspartate transaminase (ASPAMINOTRANS-RXN), EC 2.6.1.1
   2-oxoglutarate + L-aspartate <-> L-glutamate + oxaloacetate  (system)
   Genes: aspC

superpathway of L-aspartate and L-asparagine biosynthesis
1. L-asparaginase (ASPARAGHYD-RXN), EC 3.5.1.38, 3.5.1.1
   L-asparagine + H2O -> ammonium + L-aspartate  (system)
   Genes: ansA or ansB

L-asparagine degradation III (mammalian)
1. L-asparaginase (ASPARAGHYD-RXN), EC 3.5.1.38, 3.5.1.1
   L-asparagine + H2O -> ammonium + L-aspartate  (system)
   Genes: ansA or ansB
2. aspartate aminotransferase;aspartate transaminase (ASPAMINOTRANS-RXN), EC 2.6.1.1
   2-oxoglutarate + L-aspartate <-> L-glutamate + oxaloacetate  (system)
   Genes: aspC

L-asparagine degradation I
1. L-asparaginase (ASPARAGHYD-RXN), EC 3.5.1.38, 3.5.1.1
   L-asparagine + H2O -> ammonium + L-aspartate  (system)
   Genes: ansA or ansB

L-asparagine biosynthesis II
1. L-aspartate:ammonia ligase (AMP-forming);asparagine synthetase (ASNSYNA-RXN), EC 6.3.1.1
   ammonium + ATP + L-aspartate -> AMP + L-asparagine + diphosphate + H+  (system)
   Genes: asnB or asnA

nitric oxide biosynthesis II (mammals)
1. arginosuccinate synthetase;argininosuccinate synthase (ARGSUCCINSYN-RXN), EC 6.3.4.5
   ATP + L-aspartate + L-citrulline -> AMP + L-arginino-succinate + diphosphate + H+  (system)
   Genes: argG
2. argininosuccinate lyase;argininosuccinase (ARGSUCCINLYA-RXN), EC 4.3.2.1
   L-arginino-succinate <-> L-arginine + fumarate  (system)
   Genes: argH

putrescine biosynthesis II
1. arginine decarboxylase;arginine decarboxylase, degradative;pyruvoyl-dependent arginine decarboxylase;arginine decarboxylase, biosynthetic (ARGDECARBOX-RXN), EC 4.1.1.19
   L-arginine + H+ <-> agmatine + CO2  (system)
   Genes: speA or adiA

spermidine biosynthesis III
1. arginine decarboxylase;arginine decarboxylase, degradative;pyruvoyl-dependent arginine decarboxylase;arginine decarboxylase, biosynthetic (ARGDECARBOX-RXN), EC 4.1.1.19
   L-arginine + H+ <-> agmatine + CO2  (system)
   Genes: speA or adiA

putrescine biosynthesis I
1. arginine decarboxylase;arginine decarboxylase, degradative;pyruvoyl-dependent arginine decarboxylase;arginine decarboxylase, biosynthetic (ARGDECARBOX-RXN), EC 4.1.1.19
   L-arginine + H+ <-> agmatine + CO2  (system)
   Genes: speA or adiA
2. agmatinase (AGMATIN-RXN), EC 3.5.3.11
   agmatine + H2O -> putrescine + urea  (system)
   Genes: speB

arginine dependent acid resistance
1. arginine decarboxylase;arginine decarboxylase, degradative;pyruvoyl-dependent arginine decarboxylase;arginine decarboxylase, biosynthetic (ARGDECARBOX-RXN), EC 4.1.1.19
   L-arginine + H+ <-> agmatine + CO2  (system)
   Genes: speA or adiA

L-arginine degradation IV (arginine decarboxylase/agmatine deiminase pathway)
1. arginine decarboxylase;arginine decarboxylase, degradative;pyruvoyl-dependent arginine decarboxylase;arginine decarboxylase, biosynthetic (ARGDECARBOX-RXN), EC 4.1.1.19
   L-arginine + H+ <-> agmatine + CO2  (system)
   Genes: speA or adiA

L-arginine degradation III (arginine decarboxylase/agmatinase pathway)
1. arginine decarboxylase;arginine decarboxylase, degradative;pyruvoyl-dependent arginine decarboxylase;arginine decarboxylase, biosynthetic (ARGDECARBOX-RXN), EC 4.1.1.19
   L-arginine + H+ <-> agmatine + CO2  (system)
   Genes: speA or adiA
2. agmatinase (AGMATIN-RXN), EC 3.5.3.11
   agmatine + H2O -> putrescine + urea  (system)
   Genes: speB

4-hydroxy-2(1H)-quinolone biosynthesis
1. anthranilate synthase (ANTHRANSYN-RXN), EC 4.1.3.27
   chorismate + L-glutamine <-> anthranilate + L-glutamate + H+ + pyruvate  (system)
   Genes: trpD or trpE

acridone alkaloid biosynthesis
1. anthranilate synthase (ANTHRANSYN-RXN), EC 4.1.3.27
   chorismate + L-glutamine <-> anthranilate + L-glutamate + H+ + pyruvate  (system)
   Genes: trpD or trpE

adenosine nucleotides degradation III
1. AMP nucleosidase (AMP-NUCLEOSID-RXN), EC 3.2.2.4
   AMP + H2O -> adenine + ribose-5-phosphate  (system)
   Genes: amn or ygdH

aminopropanol phosphate biosynthesis II
1. D-aminopropanol dehydrogenase (AMINOPROPDEHYDROG-RXN), EC 1.1.1.75
   aminoacetone + NADH + H+ -> (R)-1-aminopropan-2-ol + NAD+  (system)
   Genes: ybdH or gldA
2. threonine dehydrogenase;L-threonine dehydrogenase (THREODEHYD-RXN), EC 1.1.1.103
   NAD+ + L-threonine -> L-2-amino-3-oxobutanoate + NADH + H+  (system)
   Genes: yiaY or tdh

putrescine degradation IV
1. 4-aminobutyraldehyde dehydrogenase;4-trimethylaminobutyraldehyde dehydrogenase;gamma-aminobutyraldehyde dehydrogenase (AMINOBUTDEHYDROG-RXN), EC 1.2.1.19
   4-aminobutanal + NAD+ + H2O -> 4-aminobutanoate + NADH + 2 H+  (system)
   Genes: puuC or patD

putrescine degradation V
1. 4-aminobutyraldehyde dehydrogenase;4-trimethylaminobutyraldehyde dehydrogenase;gamma-aminobutyraldehyde dehydrogenase (AMINOBUTDEHYDROG-RXN), EC 1.2.1.19
   4-aminobutanal + NAD+ + H2O -> 4-aminobutanoate + NADH + 2 H+  (system)
   Genes: puuC or patD

putrescine degradation I
1. putrescine aminotransferase (PUTTRANSAM-RXN)
   2-oxoglutarate + putrescine -> 4-aminobutanal + L-glutamate  (system)
   Genes: patA
2. 4-aminobutyraldehyde dehydrogenase;4-trimethylaminobutyraldehyde dehydrogenase;gamma-aminobutyraldehyde dehydrogenase (AMINOBUTDEHYDROG-RXN), EC 1.2.1.19
   4-aminobutanal + NAD+ + H2O -> 4-aminobutanoate + NADH + 2 H+  (system)
   Genes: puuC or patD

melibiose degradation
1. alpha-galactosidase;melibiose alpha-galactosidase (ALPHAGALACTOSID-RXN), EC 3.2.1.22
   melibiose + H2O -> Galactose + D-Glucose  (system)
   Genes: melA
   Evidence: PMID 5418105, 976079

allantoin degradation to ureidoglycolate II (ammonia producing)
1. allantoate amidohydrolase (ALLANTOATE-DEIMINASE-RXN), EC 3.5.3.9
   allantoate + 2 H+ + H2O -> ammonium + CO2 + (S)-ureidoglycine  (system)
   Genes: allC
2. (S)-ureidoglycine aminohydrolase (URUR-RXN), EC 3.5.3.26
   (S)-ureidoglycine + H2O -> ammonium + (S)-ureidoglycolate  (system)
   Genes: ylbA

acetaldehyde biosynthesis I
1. alcohol dehydrogenase;ethanol dehydrogenase;NAD-dependent alcohol dehydrogenase;ethanol:NAD+ oxidoreductase (ALCOHOL-DEHYDROG-RXN), EC 1.1.1.1
   ethanol + NAD+ <-> acetaldehyde + NADH + H+  (system)
   Genes: adhE or adhP

pyruvate fermentation to ethanol III
1. alcohol dehydrogenase;ethanol dehydrogenase;NAD-dependent alcohol dehydrogenase;ethanol:NAD+ oxidoreductase (ALCOHOL-DEHYDROG-RXN), EC 1.1.1.1
   ethanol + NAD+ <-> acetaldehyde + NADH + H+  (system)
   Genes: adhE or adhP
2. acetaldehyde dehydrogenase (acylating);acetaldehyde dehydrogenase (acetylating);acylating aldehyde dehydrogenase (ACETALD-DEHYDROG-RXN), EC 1.2.1.10
   acetaldehyde + CoA + NAD+ <-> acetyl-CoA + NADH + H+  (system)
   Genes: mhpF or adhE or eutE

pyruvate fermentation to ethanol II
1. alcohol dehydrogenase;ethanol dehydrogenase;NAD-dependent alcohol dehydrogenase;ethanol:NAD+ oxidoreductase (ALCOHOL-DEHYDROG-RXN), EC 1.1.1.1
   ethanol + NAD+ <-> acetaldehyde + NADH + H+  (system)
   Genes: adhE or adhP

pyruvate fermentation to ethanol I
1. alcohol dehydrogenase;ethanol dehydrogenase;NAD-dependent alcohol dehydrogenase;ethanol:NAD+ oxidoreductase (ALCOHOL-DEHYDROG-RXN), EC 1.1.1.1
   ethanol + NAD+ <-> acetaldehyde + NADH + H+  (system)
   Genes: adhE or adhP
2. acetaldehyde dehydrogenase (acylating);acetaldehyde dehydrogenase (acetylating);acylating aldehyde dehydrogenase (ACETALD-DEHYDROG-RXN), EC 1.2.1.10
   acetaldehyde + CoA + NAD+ <-> acetyl-CoA + NADH + H+  (system)
   Genes: mhpF or adhE or eutE

ethanol degradation II
1. alcohol dehydrogenase;ethanol dehydrogenase;NAD-dependent alcohol dehydrogenase;ethanol:NAD+ oxidoreductase (ALCOHOL-DEHYDROG-RXN), EC 1.1.1.1
   ethanol + NAD+ <-> acetaldehyde + NADH + H+  (system)
   Genes: adhE or adhP
2. acetyl-coA synthetase;acetate:CoA ligase (AMP-forming);acetyl CoA synthetase;acetyl-CoA synthetase (AMP-forming) (ACETATE--COA-LIGASE-RXN), EC 6.2.1.1
   acetate + ATP + CoA -> acetyl-CoA + AMP + diphosphate  (system)
   Genes: acs

ethanol degradation I
1. alcohol dehydrogenase;ethanol dehydrogenase;NAD-dependent alcohol dehydrogenase;ethanol:NAD+ oxidoreductase (ALCOHOL-DEHYDROG-RXN), EC 1.1.1.1
   ethanol + NAD+ <-> acetaldehyde + NADH + H+  (system)
   Genes: adhE or adhP
2. acetaldehyde dehydrogenase (acylating);acetaldehyde dehydrogenase (acetylating);acylating aldehyde dehydrogenase (ACETALD-DEHYDROG-RXN), EC 1.2.1.10
   acetaldehyde + CoA + NAD+ <-> acetyl-CoA + NADH + H+  (system)
   Genes: mhpF or adhE or eutE

L-alanine degradation I
1. alanine racemase (ALARACECAT-RXN), EC 5.1.1.1
   L-alanine <-> D-alanine  (system)
   Genes: dadX or alr
2. D-alanine:quinone oxidoreductase (deaminating) (DALADEHYDROG-RXN)
   D-alanine + ETR-Quinones + H2O -> ammonium + ETR-Quinols + pyruvate  (system)
   Genes: dadA

L-alanine degradation III
1. alanine aminotransferase;alanine:2-oxoglutarate aminotransferase;alanine transaminase;glutamatemdashpyruvate aminotransferase;L-alanine:2-oxoglutarate aminotransferase (ALANINE-AMINOTRANSFERASE-RXN), EC 2.6.1.2
   2-oxoglutarate + L-alanine <-> L-glutamate + pyruvate  (system)
   Genes: alaA or alaC

L-alanine biosynthesis II
1. alanine aminotransferase;alanine:2-oxoglutarate aminotransferase;alanine transaminase;glutamatemdashpyruvate aminotransferase;L-alanine:2-oxoglutarate aminotransferase (ALANINE-AMINOTRANSFERASE-RXN), EC 2.6.1.2
   2-oxoglutarate + L-alanine <-> L-glutamate + pyruvate  (system)
   Genes: alaA or alaC

L-threonine degradation II
1. 2-amino-3-ketobutyrate CoA ligase;2-amino-3-ketobutyrate coenzyme A ligase (AKBLIG-RXN), EC 2.3.1.29
   acetyl-CoA + glycine <-> L-2-amino-3-oxobutanoate + CoA  (system)
   Genes: kbl
2. threonine dehydrogenase;L-threonine dehydrogenase (THREODEHYD-RXN), EC 1.1.1.103
   NAD+ + L-threonine -> L-2-amino-3-oxobutanoate + NADH + H+  (system)
   Genes: yiaY or tdh

plastoquinol-9 biosynthesis II
1. 4-hydroxy-3-polyprenylbenzoate decarboxylase (RXN-9238), EC 4.1.1.98
   3-nonaprenyl-4-hydroxybenzoate + H+ -> CO2 + 2-nonaprenylphenol  (system)
   Genes: kpdC

ubiquinol-9 biosynthesis (prokaryotic)
1. 4-hydroxy-3-polyprenylbenzoate decarboxylase (RXN-9238), EC 4.1.1.98
   3-nonaprenyl-4-hydroxybenzoate + H+ -> CO2 + 2-nonaprenylphenol  (system)
   Genes: kpdC